Path2Models BMID000000140837: Aminobenzoate degradation
Organism: Brucella abortus (strain S19)
9 reactions and 12 genes.
The model assigns no subsystems; reactions are grouped by the KEGG pathway of their KEGG reaction, so a group may be only a fragment of its pathway. Arrows are two-way because the pipeline did not curate directions.

1. (S)-3-Hydroxybutanoyl-CoA hydro-lyase (MNXR1863_i), EC 4.2.1.-, 4.2.1.116, 4.2.1.17, 4.2.1.55
   H2O + crotonoyl-CoA(4-) ⇌ (S)-3-hydroxybutanoyl-CoA(4-)  (intracellular)
   Genes: BAbS19_I20460 or BAbS19_II04190 or MetaCyc_GHI6_3019_MONOMER or MetaCyc_GHI6_13_MONOMER or MetaCyc_GHI6_398_MONOMER or MetaCyc_GHI6_1926_MONOMER or MetaCyc_GHI6_2055_MONOMER

2. 4-Nitrophenyl phosphate phosphohydrolase (MNXR6332_i), EC 3.1.3.1, 3.1.3.2, 3.1.3.41
   H2O + 4-nitrophenyl phosphate ⇌ H(+) + 4-nitrophenolate + phosphate  (intracellular)
   Genes: BAbS19_I11380

3. R07697 (MNXR17476_i), EC 1.14.-.-
   boric acid + phenol ⇌ phenylboronic acid + dioxygen  (intracellular)
   Genes: BAbS19_II07720

4. R05265 (MNXR15996_i), EC 1.14.-.-
   3 H(+) + 2-hydroxy-4-nitrophenolate + dioxygen ⇌ nitrite + H2O + benzene-1,2,4-triol  (intracellular)
   Genes: BAbS19_II07720

5. nitrobenzene 1,2-dioxygenase (MNXR17485_i), EC 1.14.-.-
   H(+) + dioxygen + nitrobenzene ⇌ nitrite + catechol  (intracellular)
   Genes: BAbS19_II07720

6. Anthranilate,NADH:oxygen oxidoreductase (1,2-hydroxylating, deaminating, decarboxylating) (MNXR6101_i), EC 1.14.12.1
   3 H(+) + NADH(2-) + anthranilate + dioxygen ⇌ CO(2) + NH4(+) + catechol + NAD(+)  (intracellular)
   Genes: BAbS19_II04810

7. Anthranilate,NADPH:oxygen oxidoreductase (1,2-hydroxylating, deaminating, decarboxylating) (MNXR5836_i), EC 1.14.12.1
   3 H(+) + anthranilate + dioxygen + NADPH ⇌ CO(2) + NH4(+) + catechol + NADP(+)  (intracellular)
   Genes: BAbS19_II04810

8. aniline dioxygenase (MNXR17479_i), EC 1.14.-.-
   dioxygen + aniline ⇌ NH4(+) + catechol  (intracellular)
   Genes: BAbS19_II07720

9. Acylamide aminohydrolase (MNXR9831_i), EC 3.5.1.13, 3.5.1.4, 3.5.5.1
   H2O + benzamide ⇌ NH4(+) + benzoate  (intracellular)
   Genes: BAbS19_II00900 or BAbS19_II09890